Path2Models BMID000000142125: Glyoxylate and dicarboxylate metabolism
Organism: Blattabacterium sp. (Panesthia angustipennis spadica) str. BPAA
6 reactions and 5 genes.
The model assigns no subsystems; reactions are grouped by the KEGG pathway of their KEGG reaction, so a group may be only a fragment of its pathway. Arrows are two-way because the pipeline did not curate directions.

- H2O + cis-aconitate(3-) <-> isocitrate(3-) in the intracellular. isocitrate hydro-lyase (cis-aconitate-forming) (EC 4.2.1.3), encoded by BPAA_616.
- H2O + cis-aconitate(3-) <-> citrate in the intracellular. citrate hydro-lyase (cis-aconitate-forming) (EC 4.2.1.3, 4.2.1.4), encoded by BPAA_616.
- H2O + acetyl-CoA(4-) + oxaloacetate <-> H(+) + CoA + citrate in the intracellular. acetyl-CoA:oxaloacetate C-acetyltransferase (thioester-hydrolysing) (EC 2.3.3.1, 2.3.3.3, 4.1.3.7), encoded by BPAA_098.
- H(+) + NADH(2-) + oxaloacetate <-> NAD(+) + (S)-malate in the intracellular. (S)-malate:NAD+ oxidoreductase (EC 1.1.1.299, 1.1.1.37, 1.1.1.38), encoded by BPAA_023.
- glycine + (6S)-5,6,7,8-tetrahydrofolate + NAD(+) <-> NADH(2-) + CO(2) + NH4(+) + (6R)-5,10-methylenetetrahydrofolate in the intracellular. glycine synthase (EC 1.4.4.2, 1.8.1.4, 2.1.2.10), encoded by BPAA_226 or BPAA_447.
- (6R)-5,10-methylenetetrahydrofolate + H2O + glycine <-> L-serine + (6S)-5,6,7,8-tetrahydrofolate in the intracellular. 5,10-Methylenetetrahydrofolate:glycine hydroxymethyltransferase (EC 2.1.2.1), encoded by BPAA_447.